biotin biosynthesis I in Streptococcus criceti
Subsystem of Streptococcus_criceti_MAG_01__testmultiplegenomes_RAST_fbamodel_SEED_model (TheMEMOLab/SalmonMicrobialGenomeAtlas_SMGA), a genome-scale metabolic model of Streptococcus criceti. It holds 5 reactions and 4 genes.
The model file names no subsystems; reactions are grouped by the subsystem or pathway that their identifiers have in BiGG, VMH, KEGG or MetaCyc, so a group may be only a fragment of its pathway.

1. 3 oxo glutaryl acp methyl ester synthase
   Malonyl-acyl-carrierprotein- + Malonyl-acp-methyl-ester <-> CO2 + ACP + 3-Ketoglutaryl-ACP-methyl-ester  (cytosol_0)
   Genes: Streptococcus_criceti_MAG_01__testmultiplegenomes.RAST.CDS.1594 or Streptococcus_criceti_MAG_01__testmultiplegenomes.RAST.CDS.993

2. 3-oxo-glutaryl-[acp] methyl ester reductase, EC 1.1.1.100
   NADPH + H+ + 3-Ketoglutaryl-ACP-methyl-ester <-> NADP + 3-Hydroxyglutaryl-ACP-methyl-ester  (cytosol_0)
   Genes: Streptococcus_criceti_MAG_01__testmultiplegenomes.RAST.CDS.994

3. RXN-11477, EC 4.2.1.59
   3-Hydroxyglutaryl-ACP-methyl-ester -> H2O + Enoylglutaryl-ACP-methyl-esters  (cytosol_0)
   Genes: Streptococcus_criceti_MAG_01__testmultiplegenomes.RAST.CDS.991

4. 3-oxo-pimeloyl-[acp] methyl ester reductase, EC 1.1.1.100
   NADPH + H+ + 3-Ketopimeloyl-ACP-methyl-esters <-> NADP + 3-hydroxypimeloyl-ACP-methyl-esters  (cytosol_0)
   Genes: Streptococcus_criceti_MAG_01__testmultiplegenomes.RAST.CDS.994

5. RXN-11481, EC 4.2.1.59
   3-hydroxypimeloyl-ACP-methyl-esters -> H2O + Enoylpimeloyl-ACP-methyl-esters  (cytosol_0)
   Genes: Streptococcus_criceti_MAG_01__testmultiplegenomes.RAST.CDS.991